S1SBMLmodel (MolecularBioinformatics/NAD-GSMM): Carnitine shuttle
Organism: Homo sapiens
6 reactions and 12 genes.

1. FACOAL160i ATP + Hexadecanoic acid + CoA --> AMP + Palmitoyl-CoA + Diphosphate (FACOAL160i), EC 6.2.1.3
   ATP + CoA + Hexadecanoic acid -> AMP + Palmitoyl-CoA + Diphosphate  (unknownCompartment1)
   Genes: ACSL1 or ACSL3 or ACSL4 or ACSBG1 or ACSL6 or ACSL5 or ACSBG2

2. C160CPT1 Palmitoyl-CoA + L-Carnitine --> CoA + L-Palmitoylcarnitine (C160CPT1), EC 2.3.1.21
   L-Carnitine + Palmitoyl-CoA <-> CoA + L-Palmitoylcarnitine  (unknownCompartment1)
   Genes: CPT1B

3. r2435 carnitine carrier - Carnitine out, acyl carnitine in (r2435)
   L-Carnitine [unknownCompartment2] + L-Palmitoylcarnitine [unknownCompartment1] <-> L-Carnitine [unknownCompartment1] + L-Palmitoylcarnitine [unknownCompartment2]
   Genes: SLC25A20

4. C160CPT2 CoA + L-Palmitoylcarnitine --> Palmitoyl-CoA + L-Carnitine (C160CPT2), EC 2.3.1.21
   CoA + L-Palmitoylcarnitine <-> L-Carnitine + Palmitoyl-CoA  (unknownCompartment2)
   Genes: CPT2

5. PPA Pyrophosphate+H2O-->2Orthophosphate (PPA), EC 3.6.1.1
   H2O + Diphosphate -> H + 2 Orthophosphate  (unknownCompartment1)
   Genes: PPA1

6. PPAm Pyrophosphate+H2O-->2Orthophosphate (PPAm), EC 3.6.1.1
   H2O + Diphosphate <-> H + 2 Orthophosphate  (unknownCompartment2)
   Genes: PPA2